Valine, leucine and isoleucine degradation in Intestinimonas butyriciproducens (metagenomic species pangenome msp_0364)
Subsystem of Gut microbiome atlas model msp_0364, a genome-scale metabolic model of Intestinimonas butyriciproducens (metagenomic species pangenome msp_0364). It holds 13 reactions.
The model file names no subsystems; reactions are grouped by the subsystem or pathway that their identifiers have in BiGG, VMH, KEGG or MetaCyc, so a group may be only a fragment of its pathway.

1. (R)-2-Methyl-3-oxopropanoyl-CoA CoA-carbonylmutase, EC 5.4.99.2
   L-methylmalonyl-CoA <=> Succinyl-CoA  (cytosol)

2. Propanoyl-CoA:acetyl-CoA C-acyltransferase, EC 2.3.1.16
   CoA + 2-Methylacetoacetyl-CoA => Acetyl-CoA + Propionyl-CoA  (cytosol)

3. Propanoyl-CoA:carbon-dioxide ligase (ADP-forming), EC 6.4.1.3
   ATP + Propionyl-CoA + H2CO3 => ADP + Phosphate + H+ + D-methylmalonyl-CoA  (cytosol)

4. (R)-2-Methyl-3-oxopropanoyl-CoA 2-epimerase, EC 5.1.99.1
   L-methylmalonyl-CoA <=> D-methylmalonyl-CoA  (cytosol)

5. L-Leucine:2-oxoglutarate aminotransferase, EC 2.6.1.42, 2.6.1.6, 2.6.1.67
   2-Oxoglutarate + L-Leucine <=> L-Glutamate + 4MOP  (cytosol)

6. L-Valine:2-oxoglutarate aminotransferase, EC 2.6.1.42, 2.6.1.6
   2-Oxoglutarate + L-Valine <=> L-Glutamate + 3-Methyl-2-oxobutanoate  (cytosol)

7. L-Isoleucine:2-oxoglutarate aminotransferase, EC 2.6.1.42
   2-Oxoglutarate + L-Isoleucine <=> L-Glutamate + 3MOP  (cytosol)

8. (S)-3-Hydroxy-3-methylglutaryl-CoA hydro-lyase, EC 4.2.1.18
   HMG-CoA <=> H2O + 3-Methylglutaconyl-CoA  (cytosol)

9. (S)-Methylmalonate semialdehyde:NAD+ oxidoreductase, EC 1.2.1.3
   H2O + NAD + 3-Oxo-2-methylpropanoate => NADH + 2 H+ + Methylmalonate  (cytosol)

10. 3-Hydroxyisopentyl-CoA hydro-lyase, EC 4.2.1.17
   3-Hydroxyisovaleryl-CoA => H2O + Dimethylacryloyl-CoA  (cytosol)

11. 3-Methylbutanoyl-CoA:(acceptor) 2,3-oxidoreductase, EC 1.3.99.3, 1.3.99.10
   FADH2 + Dimethylacryloyl-CoA => FAD + Isovaleryl-CoA  (cytosol)

12. (2S,3S)-3-Hydroxy-2-methylbutanoyl-CoA hydro-liase, EC 4.2.1.17
   2-methyl-3-hydroxy-butyryl-CoA <=> H2O + Tiglyl-CoA  (cytosol)

13. (S)-3-Hydroxyisobutyryl-CoA hydro-lyase, EC 4.2.1.17
   H2O + Methacrylyl-CoA <=> (S)-3-Hydroxyisobutyryl-CoA  (cytosol)